Pathway: Metabolic pathways - Yersinia rohdei (part 8 of 9)
KEGG pathway yro01100
Organism: Yersinia rohdei (Prokaryotes > Bacteria > Enterobacteria > Yersinia)
Projected from a reference pathway through KEGG orthologs, so not all of it need apply to this organism.

Further reactions:
- 4-(4-Deoxy-alpha-D-gluc-4-enuronosyl)-D-galacturonate <=> 5-Dehydro-4-deoxy-D-glucuronate. 4-(4-Deoxy-alpha-D-gluc-4-enuronosyl)-D-galacturonate <=> 2 5-Dehydro-4-deoxy-D-glucuronate (R04382, EC 4.2.2.6). Catalysed by oligogalacturonide lyase: ogl (CH64_785).
- 5-Dehydro-4-deoxy-D-glucuronate <=> (4S)-4,6-Dihydroxy-2,5-dioxohexanoate (R04383, EC 5.3.1.17). Catalysed by 4-deoxy-L-threo-5-hexosulose-uronate ketol-isomerase: kduI (CH64_773).
- Digalacturonate <=> 4-Deoxy-L-threo-hex-4-enopyranuronate. Digalacturonate <=> 4-Deoxy-L-threo-hex-4-enopyranuronate + D-Galacturonate (R13198, EC 4.2.2.6). Catalysed by oligogalacturonide lyase: ogl.
- 4-Deoxy-L-threo-hex-4-enopyranuronate <=> 5-Dehydro-4-deoxy-D-glucuronate (R13196, EC 4.2.99.25). Catalysed by unsaturated pyranuronate lyase: CH64_1780, CH64_772.
- CDP-diacylglycerol <=> Phosphatidylglycerophosphate. CDP-diacylglycerol + sn-Glycerol 3-phosphate <=> CMP + Phosphatidylglycerophosphate (R01801, EC 2.7.8.5). Catalysed by CDP-diacylglycerol---glycerol-3-phosphate 3-phosphatidyltransferase: pgsA (CH64_282).
- Phosphatidylglycerophosphate <=> Phosphatidylglycerol. Phosphatidylglycerophosphate + H2O <=> Phosphatidylglycerol + Orthophosphate (R02029, EC 3.1.3.27). Catalysed by phosphatidylglycerophosphatase A: pgpA (CH64_3558); phosphatidylglycerophosphatase B: pgpB (CH64_517).
- Cardiolipin <=> Phosphatidylglycerol. 2 Phosphatidylglycerol <=> Cardiolipin + Glycerol (R07390, EC 2.7.8.-). Catalysed by cardiolipin synthase A/B: cls (CH64_482).
- D-Glucose 6-phosphate <=> D-Glucose. ATP + D-Glucose <=> ADP + D-Glucose 6-phosphate (R00299, EC 2.7.1.2). Catalysed by glucokinase: glk.
- D-Glucose 6-phosphate <=> D-Fructose 6-phosphate (R00771, EC 5.3.1.9). Catalysed by glucose-6-phosphate isomerase: pgi.
- Lactosylceramide <=> Glucosylceramide. Lactosylceramide + H2O <=> Glucosylceramide + D-Galactose (R03355, EC 3.2.1.23). Catalysed by beta-galactosidase: lacZ.
- Lactosylceramide sulfate <=> Gangliotriaosylceramide-II3 sulfate. Gangliotriaosylceramide-II3 sulfate + H2O <=> Lactosylceramide sulfate + N-Acetyl-D-galactosamine (R12963, EC 3.2.1.52). Catalysed by hexosaminidase: chb.
- Glutathione <=> Cys-Gly. Glutathione + H2O <=> Cys-Gly + L-Glutamate (R00494, EC 3.4.19.13). Catalysed by gamma-glutamyltranspeptidase / glutathione hydrolase: ggt (CH64_3543).
- Cys-Gly <=> Glycine + L-Cysteine. Cys-Gly + H2O <=> L-Cysteine + Glycine (R00899, EC 3.4.11.1, 3.4.11.2, 3.4.11.23, 3.4.13.-). Catalysed by leucyl aminopeptidase: pepA (CH64_3103); aminopeptidase N: pepN (CH64_1007); dipeptidase D: pepD (CH64_3518); PepB aminopeptidase: pepB (CH64_1475).
- Glutathione <=> (5-L-Glutamyl)-L-amino acid. Glutathione + L-Amino acid <=> Cys-Gly + (5-L-Glutamyl)-L-amino acid (R01262, EC 2.3.2.2). Catalysed by gamma-glutamyltranspeptidase / glutathione hydrolase: ggt.
- Glutathione <=> R-S-Glutathione. RX + Glutathione <=> Halide + R-S-Glutathione (R03522, EC 2.5.1.18). Catalysed by glutathione S-transferase: CH64_1112, CH64_2262, gstB (CH64_677), CH64_801.
- R-S-Glutathione <=> R-S-Cysteinylglycine. R-S-Glutathione + H2O <=> R-S-Cysteinylglycine + L-Glutamate (R03916, EC 2.3.2.2). Catalysed by gamma-glutamyltranspeptidase / glutathione hydrolase: ggt.
- R-S-Cysteinylglycine <=> S-Substituted L-cysteine. R-S-Cysteinylglycine + H2O <=> S-Substituted L-cysteine + Glycine (R04951, EC 3.4.11.1, 3.4.11.2, 3.4.11.23, 3.4.13.-). Catalysed by leucyl aminopeptidase: pepA; aminopeptidase N: pepN; dipeptidase D: pepD; PepB aminopeptidase: pepB.
- Glutathione disulfide <=> Glutathione. 2 Glutathione + NADP+ <=> Glutathione disulfide + NADPH + H+ (R00115, EC 1.8.1.7). Catalysed by glutathione reductase (NADPH): gor (CH64_2463).
- Glutathione disulfide <=> Glutathione. Hydrogen peroxide + 2 Glutathione <=> Glutathione disulfide + 2 H2O (R00274, EC 1.11.1.9). Catalysed by glutathione peroxidase: CH64_739.
- Glutathione disulfide <=> Glutathione. 2 Glutathione + ROOH <=> Glutathione disulfide + H2O + ROH (R12578, EC 1.11.1.27). Catalysed by glutathione-dependent peroxiredoxin: CH64_2717.
- Tetrathionate <=> Thiosulfate. Tetrathionate + 2 e- <=> 2 Thiosulfate (R10150). Catalysed by tetrathionate reductase subunit A: CH64_951; tetrathionate reductase subunit B: CH64_953; tetrathionate reductase subunit C: CH64_952.
- Peptide <=> L-Proline. Peptide + H2O <=> L-Proline + Peptide (R00135, EC 3.4.11.5). Catalysed by proline iminopeptidase: pip (CH64_835).
- Pyridoxal <=> Pyridoxal phosphate. Pyridoxal phosphate + H2O <=> Pyridoxal + Orthophosphate (R00173, EC 3.1.3.74). Catalysed by pyridoxal phosphatase: CH64_3823; sugar-phosphatase / pyridoxal phosphatase: CH64_2800.
- 4-Hydroxy-2-oxoglutarate <=> Glyoxylate. 4-Hydroxy-2-oxoglutarate <=> Pyruvate + Glyoxylate (R00470, EC 4.1.3.42). Catalysed by 2-dehydro-3-deoxyphosphogluconate aldolase / (4S)-4-hydroxy-2-oxoglutarate aldolase: eda.
- L-Asparagine <=> L-Aspartate. ATP + L-Aspartate + Ammonia <=> AMP + Diphosphate + L-Asparagine (R00483, EC 6.3.1.1). Catalysed by aspartate--ammonia ligase: asnA (CH64_2595).
- L-Asparagine <=> L-Aspartate. L-Asparagine + H2O <=> L-Aspartate + Ammonia (R00485, EC 3.5.1.1). Catalysed by L-asparaginase: ansB (CH64_1036), ansA (CH64_454).
- L-Asparagine <=> L-Aspartate. ATP + L-Aspartate + L-Glutamine + H2O <=> AMP + Diphosphate + L-Asparagine + L-Glutamate (R00578, EC 6.3.5.4). Catalysed by asparagine synthase (glutamine-hydrolysing): asnB (CH64_3743).
- ITP <=> IDP. ITP + H2O <=> IDP + Orthophosphate (R00719, EC 3.6.1.73). Catalysed by inosine/xanthosine triphosphatase: CH64_3217.
- ITP <=> IMP. ITP + H2O <=> IMP + Diphosphate (R00720, EC 3.6.1.66). Catalysed by XTP/dITP diphosphohydrolase: rdgB; nucleoside triphosphate diphosphatase: CH64_3362.
- ITP <=> IDP. ATP + IDP <=> ADP + ITP (R00722, EC 2.7.4.6). Catalysed by nucleoside-diphosphate kinase: ndk.
- Ethanol <=> Acetaldehyde. Ethanol + NADP+ <=> Acetaldehyde + NADPH + H+ (R00746, EC 1.1.1.2). Catalysed by alcohol dehydrogenase (NADP+): CH64_2151.
- Ethanol <=> Acetaldehyde. Ethanol + NAD+ <=> Acetaldehyde + NADH + H+ (R00754, EC 1.1.1.1). Catalysed by S-(hydroxymethyl)glutathione dehydrogenase / alcohol dehydrogenase: CH64_4; acetaldehyde dehydrogenase / alcohol dehydrogenase: CH64_473.
- D-Ribose <=> D-Ribose 5-phosphate. ATP + D-Ribose <=> ADP + D-Ribose 5-phosphate (R01051, EC 2.7.1.15). Catalysed by ribokinase: rbsK (CH64_2604), rbsK (CH64_610).
- ADP-ribose <=> D-Ribose 5-phosphate. ADP-ribose + H2O <=> AMP + D-Ribose 5-phosphate (R01054, EC 3.6.1.13, 3.6.1.-). Catalysed by ADP-ribose diphosphatase: nudF (CH64_2040); ADP compounds hydrolase: nudE (CH64_2399).
- Butanal <=> Butanoyl-CoA. Butanal + CoA + NAD+ <=> Butanoyl-CoA + NADH + H+ (R01172, EC 1.2.1.10). Catalysed by acetaldehyde dehydrogenase / alcohol dehydrogenase: CH64_473.
- O-Acetyl-L-homoserine <=> L-Homocysteine. O-Acetyl-L-homoserine + Hydrogen sulfide <=> L-Homocysteine + Acetate (R01287, EC 2.5.1.49). Catalysed by O-acetylhomoserine (thiol)-lyase: CH64_886.
- 2-Oxosuccinamate <=> Oxaloacetate. 2-Oxosuccinamate + H2O <=> Oxaloacetate + Ammonia (R00348, EC 3.5.1.3). Catalysed by omega-amidase: CH64_3493.
- 5-Methylcytosine <=> Thymine. 5-Methylcytosine + H2O <=> Thymine + Ammonia (R01411, EC 3.5.4.1). Catalysed by cytosine/creatinine deaminase: codA.
- 2-Dehydro-3-deoxy-D-xylonate <=> Pyruvate. 2-Dehydro-3-deoxy-D-xylonate <=> Pyruvate + Glycolaldehyde (R01782, EC 4.1.2.28). Catalysed by 2-dehydro-3-deoxy-D-pentonate aldolase: CH64_876.
- D-Xylose <=> D-Xylulose (R01432, EC 5.3.1.5). Catalysed by xylose isomerase: xylA.
- Cob(I)alamin <=> Cobamide coenzyme. ATP + Cob(I)alamin <=> Triphosphate + Cobamide coenzyme (R01492, EC 2.5.1.17). Catalysed by cob(I)alamin adenosyltransferase: cobO.
- Deoxycytidine <=> dCMP. dCMP + H2O <=> Deoxycytidine + Orthophosphate (R01664, EC 3.1.3.5, 3.1.3.89, 3.1.3.-). Catalysed by 5'-nucleotidase: CH64_3744; 5'/3'-nucleotidase: surE; 5'-deoxynucleotidase: CH64_1206; pyrimidine 5'-nucleotidase: CH64_604; 5'-nucleotidase / UDP-sugar diphosphatase: CH64_3631.
- Pyridoxal <=> Pyridoxamine. Pyridoxamine + H2O + Oxygen <=> Pyridoxal + Ammonia + Hydrogen peroxide (R01710, EC 1.4.3.5). Catalysed by pyridoxamine 5'-phosphate oxidase: pdxH.
- Pyridoxal <=> Pyridoxine. Pyridoxine + Oxygen <=> Pyridoxal + Hydrogen peroxide (R01711, EC 1.4.3.5). Catalysed by pyridoxamine 5'-phosphate oxidase: pdxH.
- (R)-S-Lactoylglutathione <=> (R)-Lactate. (R)-S-Lactoylglutathione + H2O <=> Glutathione + (R)-Lactate (R01736, EC 3.1.2.6). Catalysed by hydroxyacylglutathione hydrolase: CH64_1012, gloB (CH64_1613).
- 2-Keto-D-gluconic acid <=> D-Gluconic acid. D-Gluconic acid + NADP+ <=> 2-Keto-D-gluconic acid + NADPH + H+ (R01739, EC 1.1.1.215). Catalysed by glyoxylate/hydroxypyruvate/2-ketogluconate reductase: ghrB.
- O-Acetyl-L-homoserine <=> L-Homoserine. Acetyl-CoA + L-Homoserine <=> CoA + O-Acetyl-L-homoserine (R01776, EC 2.3.1.31). Catalysed by homoserine O-succinyltransferase/O-acetyltransferase: metA.
- O-Acetyl-L-homoserine <=> L-Homocysteine. O-Acetyl-L-homoserine + Thiosulfate + Thioredoxin + H+ <=> L-Homocysteine + Sulfite + Thioredoxin disulfide + Acetate (R02026). Catalysed by cystathionine gamma-synthase: metB; O-acetylhomoserine (thiol)-lyase: CH64_886.
- Mannitol <=> D-Mannitol 1-phosphate. D-Mannitol 1-phosphate + H2O <=> Mannitol + Orthophosphate (R02167, EC 3.1.3.22). Catalysed by mannitol-1-/sugar-/sorbitol-6-phosphatase: CH64_1209; mannitol-1-/sugar-/sorbitol-6-/2-deoxyglucose-6-phosphatase: yniC (CH64_771).
- D-Mannitol 1-phosphate <=> D-Fructose 6-phosphate. D-Mannitol 1-phosphate + NAD+ <=> D-Fructose 6-phosphate + NADH + H+ (R00758, EC 1.1.1.17). Catalysed by mannitol-1-phosphate 5-dehydrogenase: mtlD (CH64_2525).
- (S)-Lactaldehyde <=> Methylglyoxal. (S)-Lactaldehyde + NAD+ <=> Methylglyoxal + NADH + H+ (R10715, EC 1.1.1.6). Catalysed by glycerol dehydrogenase: dhaD.
- Arachidonate <=> Phosphatidylcholine. Phosphatidylcholine + H2O <=> 1-Acyl-sn-glycero-3-phosphocholine + Arachidonate (R01317, EC 3.1.1.4). Catalysed by phospholipase A1/A2: pldA.
- Nicotinamide-beta-riboside <=> Nicotinamide. Nicotinamide-beta-riboside + Orthophosphate <=> Nicotinamide + alpha-D-Ribose 1-phosphate (R02294, EC 2.4.2.1). Catalysed by purine-nucleoside phosphorylase: deoD.
- Nicotinamide-beta-riboside <=> Nicotinamide D-ribonucleotide. Nicotinamide D-ribonucleotide + H2O <=> Nicotinamide-beta-riboside + Orthophosphate (R02323, EC 3.1.3.5). Catalysed by 5'-nucleotidase: CH64_3744; 5'/3'-nucleotidase: surE; 5'-nucleotidase / UDP-sugar diphosphatase: CH64_3631.
- Nicotinamide D-ribonucleotide <=> NAD+. NAD+ + H2O <=> AMP + Nicotinamide D-ribonucleotide (R00103, EC 3.6.1.22, 3.6.1.9). Catalysed by NAD+ diphosphatase: CH64_2893; nucleoside triphosphate diphosphatase: CH64_3362.
- Nicotinamide D-ribonucleotide <=> NAD+. ATP + Nicotinamide D-ribonucleotide <=> Diphosphate + NAD+ (R00137, EC 2.7.7.1, 2.7.7.18). Catalysed by nicotinate-nucleotide adenylyltransferase: nadD; HTH-type transcriptional regulator, transcriptional repressor of NAD biosynthesis genes: nadR.
- Nicotinamide D-ribonucleotide <=> Nicotinate D-ribonucleotide. Nicotinamide D-ribonucleotide + H2O <=> Nicotinate D-ribonucleotide + Ammonia (R02322, EC 3.5.1.42). Catalysed by nicotinamide-nucleotide amidase: ygaD (CH64_3442).
- Nicotinamide-beta-riboside <=> Nicotinamide D-ribonucleotide. ATP + Nicotinamide-beta-riboside <=> ADP + Nicotinamide D-ribonucleotide (R02324, EC 2.7.1.22). Catalysed by HTH-type transcriptional regulator, transcriptional repressor of NAD biosynthesis genes: nadR.
- Deoxycytidine <=> Deoxyuridine. Deoxycytidine + H2O <=> Deoxyuridine + Ammonia (R02485, EC 3.5.4.5). Catalysed by cytidine deaminase: cdd.
- Deoxyuridine <=> dUMP. ATP + Deoxyuridine <=> ADP + dUMP (R02099, EC 2.7.1.21). Catalysed by thymidine kinase: CH64_472.
- Deoxyuridine <=> dUMP. dUMP + H2O <=> Deoxyuridine + Orthophosphate (R02102, EC 3.1.3.5, 3.1.3.89, 3.1.3.-). Catalysed by 5'-nucleotidase: CH64_3744; 5'/3'-nucleotidase: surE; 5'-deoxynucleotidase: CH64_1206; pyrimidine 5'-nucleotidase: CH64_604; 5'-nucleotidase / UDP-sugar diphosphatase: CH64_3631.
- Deoxyuridine <=> Uracil. Deoxyuridine + Orthophosphate <=> Uracil + 2-Deoxy-D-ribose 1-phosphate (R02484, EC 2.4.2.3, 2.4.2.4, 2.4.2.1). Catalysed by uridine phosphorylase: udp; thymidine phosphorylase: deoA; purine-nucleoside phosphorylase: deoD.
- (R)-Lactaldehyde <=> Methylglyoxal. (R)-Lactaldehyde + NAD+ <=> Methylglyoxal + NADH + H+ (R02527, EC 1.1.1.79). Catalysed by glyoxylate/hydroxypyruvate reductase: CH64_382.
- (R)-S-Lactoylglutathione <=> Methylglyoxal. (R)-S-Lactoylglutathione <=> Glutathione + Methylglyoxal (R02530, EC 4.4.1.5). Catalysed by lactoylglutathione lyase: CH64_356, gloA (CH64_693).
- Mannitol <=> D-Mannitol 1-phosphate. Protein N(pi)-phospho-L-histidine + Mannitol <=> Protein histidine + D-Mannitol 1-phosphate (R02704, EC 2.7.1.197). Catalysed by mannitol PTS system EIICBA or EIICB component: mtlA (CH64_2526).
- beta-D-Fructose 6-phosphate <=> alpha-D-Glucose 6-phosphate. alpha-D-Glucose 6-phosphate <=> beta-D-Fructose 6-phosphate (R02740, EC 5.3.1.9). Catalysed by glucose-6-phosphate isomerase: pgi.
- 2-Deoxy-D-ribose 1-phosphate <=> 2-Deoxy-D-ribose 5-phosphate (R02749, EC 5.4.2.7). Catalysed by phosphopentomutase: deoB.
- 2-Deoxy-D-ribose 5-phosphate <=> D-Glyceraldehyde 3-phosphate. 2-Deoxy-D-ribose 5-phosphate <=> D-Glyceraldehyde 3-phosphate + Acetaldehyde (R01066, EC 4.1.2.4). Catalysed by deoxyribose-phosphate aldolase: deoC (CH64_1099), deoC (CH64_3198).
- 2-Deoxy-D-ribose 5-phosphate <=> Deoxyribose. 2-Deoxy-D-ribose 5-phosphate + ADP <=> Deoxyribose + ATP (R02750, EC 2.7.1.15, 2.7.1.229). Catalysed by ribokinase: rbsK.
- 3-Oxoacyl-[acyl-carrier protein] <=> (3R)-3-Hydroxyacyl-[acyl-carrier protein]. (3R)-3-Hydroxyacyl-[acyl-carrier protein] + NADP+ <=> 3-Oxoacyl-[acyl-carrier protein] + NADPH + H+ (R02767, EC 1.1.1.100). Catalysed by 3-oxoacyl-[acyl-carrier protein] reductase: CH64_1620, CH64_294, CH64_3410, fabG.
- (3R)-3-Hydroxyacyl-[acyl-carrier protein] <=> trans-2,3-Dehydroacyl-[acyl-carrier protein]. (3R)-3-Hydroxyacyl-[acyl-carrier protein] <=> trans-2,3-Dehydroacyl-[acyl-carrier protein] + H2O (R10208, EC 4.2.1.59). Catalysed by 3-hydroxyacyl-[acyl-carrier protein] dehydratase / trans-2-decenoyl-[acyl-carrier protein] isomerase: fabA; 3-hydroxyacyl-[acyl-carrier-protein] dehydratase: fabZ.
- UDP-N-acetylmuramoyl-L-alanine <=> UDP-N-acetylmuramoyl-L-alanyl-D-glutamate. ATP + UDP-N-acetylmuramoyl-L-alanine + D-Glutamate <=> ADP + Orthophosphate + UDP-N-acetylmuramoyl-L-alanyl-D-glutamate (R02783, EC 6.3.2.9). Catalysed by UDP-N-acetylmuramoylalanine--D-glutamate ligase: murD (CH64_3287).
- UDP-N-acetylmuramoyl-L-alanyl-gamma-D-glutamyl-L-lysine <=> UDPMurNAc(oyl-L-Ala-D-gamma-Glu-L-Lys-D-Ala-D-Ala). ATP + UDP-N-acetylmuramoyl-L-alanyl-gamma-D-glutamyl-L-lysine + D-Alanyl-D-alanine <=> ADP + Orthophosphate + UDPMurNAc(oyl-L-Ala-D-gamma-Glu-L-Lys-D-Ala-D-Ala) (R04573, EC 6.3.2.10). Catalysed by UDP-N-acetylmuramoyl-tripeptide--D-alanyl-D-alanine ligase: murF.
- UDPMurNAc(oyl-L-Ala-D-gamma-Glu-L-Lys-D-Ala-D-Ala) <=> MurAc(oyl-L-Ala-D-gamma-Glu-L-Lys-D-Ala-D-Ala)-diphospho-undecaprenol. UDPMurNAc(oyl-L-Ala-D-gamma-Glu-L-Lys-D-Ala-D-Ala) + di-trans,poly-cis-Undecaprenyl phosphate <=> UMP + MurAc(oyl-L-Ala-D-gamma-Glu-L-Lys-D-Ala-D-Ala)-diphospho-undecaprenol (R05629, EC 2.7.8.13). Catalysed by phospho-N-acetylmuramoyl-pentapeptide-transferase: mraY.
- MurAc(oyl-L-Ala-D-gamma-Glu-L-Lys-D-Ala-D-Ala)-diphospho-undecaprenol <=> Undecaprenyl-diphospho-N-acetylmuramoyl-(N-acetylglucosamine)-L-alanyl-gamma-D-glutamyl-L-lysyl-D-alanyl-D-alanine. MurAc(oyl-L-Ala-D-gamma-Glu-L-Lys-D-Ala-D-Ala)-diphospho-undecaprenol + UDP-N-acetyl-alpha-D-glucosamine <=> Undecaprenyl-diphospho-N-acetylmuramoyl-(N-acetylglucosamine)-L-alanyl-gamma-D-glutamyl-L-lysyl-D-alanyl-D-alanine + UDP (R05662, EC 2.4.1.227). Catalysed by UDP-N-acetylglucosamine--N-acetylmuramyl-(pentapeptide) pyrophosphoryl-undecaprenol N-acetylglucosamine transferase: murG.
- XTP <=> Xanthosine 5'-phosphate. XTP + H2O <=> Xanthosine 5'-phosphate + Diphosphate (R02720, EC 3.6.1.66). Catalysed by XTP/dITP diphosphohydrolase: rdgB.
- Pantetheine <=> Pantetheine 4'-phosphate. ATP + Pantetheine <=> ADP + Pantetheine 4'-phosphate (R02971, EC 2.7.1.33). Catalysed by type I pantothenate kinase: coaA.
- UDP-N-acetylmuramoyl-L-alanine <=> UDP-N-acetylmuramate. ATP + UDP-N-acetylmuramate + L-Alanine <=> ADP + Orthophosphate + UDP-N-acetylmuramoyl-L-alanine (R03193, EC 6.3.2.8). Catalysed by UDP-N-acetylmuramate--alanine ligase: murC (CH64_3290).
- O-Acetyl-L-homoserine <=> L-Cystathionine. O-Acetyl-L-homoserine + L-Cysteine <=> L-Cystathionine + Acetate (R03217, EC 2.5.1.48). Catalysed by cystathionine gamma-synthase: metB.
- 2',3'-Cyclic AMP <=> 3'-AMP. 2',3'-Cyclic AMP + H2O <=> 3'-AMP (R03537, EC 3.1.4.16). Catalysed by 2',3'-cyclic-nucleotide 2'-phosphodiesterase / 3'-nucleotidase: cpdB (CH64_3026), CH64_3790.
- 3'-AMP <=> Adenosine. 3'-AMP + H2O <=> Adenosine + Orthophosphate (R01562, EC 3.1.3.6). Catalysed by 2',3'-cyclic-nucleotide 2'-phosphodiesterase / 3'-nucleotidase: cpdB, CH64_3790; 5'/3'-nucleotidase: surE.
- 2',3'-Cyclic UMP <=> 3'-UMP. 2',3'-Cyclic UMP + H2O <=> 3'-UMP (R03538, EC 3.1.4.16). Catalysed by 2',3'-cyclic-nucleotide 2'-phosphodiesterase / 3'-nucleotidase: cpdB, CH64_3790.
- 3'-UMP <=> Uridine. 3'-UMP + H2O <=> Uridine + Orthophosphate (R01877, EC 3.1.3.6). Catalysed by 2',3'-cyclic-nucleotide 2'-phosphodiesterase / 3'-nucleotidase: cpdB, CH64_3790; 5'/3'-nucleotidase: surE.
- Carbamate <=> Carbamoyl phosphate. ATP + Carbamate <=> ADP + Carbamoyl phosphate (R01395, EC 6.3.5.5). Catalysed by carbamoyl-phosphate synthase large subunit: carB; carbamoyl-phosphate synthase small subunit: carA.
- L-Selenocysteine <=> L-Alanine + Hydrogen selenide. L-Selenocysteine + Reduced acceptor <=> Hydrogen selenide + L-Alanine + Acceptor (R03599, EC 4.4.1.16). Catalysed by cysteine desulfurase / selenocysteine lyase: sufS (CH64_714).
- Hydrogen selenide <=> Selenophosphoric acid. ATP + Hydrogen selenide + H2O <=> AMP + Selenophosphoric acid + Orthophosphate (R03595, EC 2.7.9.3). Catalysed by selenide, water dikinase: selD (CH64_457).
- Selenophosphoric acid <=> L-Selenocysteinyl-tRNA(Sec). L-Seryl-tRNA(Sec) + Selenophosphoric acid <=> L-Selenocysteinyl-tRNA(Sec) + Orthophosphate (R08219, EC 2.9.1.1). Catalysed by L-seryl-tRNA(Ser) seleniumtransferase: CH64_2209, selA (CH64_2509).
- Linoleate <=> Phosphatidylcholine. Phosphatidylcholine + H2O <=> 1-Acyl-sn-glycero-3-phosphocholine + Linoleate (R07064, EC 3.1.1.4). Catalysed by phospholipase A1/A2: pldA.
- Glutaminyl-tRNA <=> L-Glutamine. ATP + L-Glutamine + tRNA(Gln) <=> AMP + Diphosphate + Glutaminyl-tRNA (R03652, EC 6.1.1.18). Catalysed by glutaminyl-tRNA synthetase: glnS (CH64_3749).
- Phylloquinone <=> Phylloquinol. Phylloquinone + NADH + H+ <=> Phylloquinol + NAD+ (R03816, EC 1.6.5.2). Catalysed by NAD(P)H dehydrogenase (quinone): wrbA; NAD(P)H dehydrogenase (quinone): CH64_885.
- 2',3'-Cyclic CMP <=> 3'-CMP. 2',3'-Cyclic CMP + H2O <=> 3'-CMP (R03929, EC 3.1.4.16). Catalysed by 2',3'-cyclic-nucleotide 2'-phosphodiesterase / 3'-nucleotidase: cpdB, CH64_3790.
- 3'-CMP <=> Cytidine. 3'-CMP + H2O <=> Cytidine + Orthophosphate (R02370, EC 3.1.3.6). Catalysed by 2',3'-cyclic-nucleotide 2'-phosphodiesterase / 3'-nucleotidase: cpdB, CH64_3790; 5'/3'-nucleotidase: surE.
- 3-Hydroxyisovaleryl-CoA <=> 3-Methylcrotonyl-CoA. 3-Hydroxyisovaleryl-CoA <=> 3-Methylcrotonyl-CoA + H2O (R04137, EC 4.2.1.17). Catalysed by 3-hydroxyacyl-CoA dehydrogenase / enoyl-CoA hydratase / 3-hydroxybutyryl-CoA epimerase: fadJ; 3-hydroxyacyl-CoA dehydrogenase / enoyl-CoA hydratase / 3-hydroxybutyryl-CoA epimerase / enoyl-CoA isomerase: fadB.
- Globoside <=> alpha-D-Galactosyl-(1->4)-beta-D-galactosyl-(1->4)-beta-D-glucosyl-(1<->1)-ceramide. alpha-D-Galactosyl-(1->4)-beta-D-galactosyl-(1->4)-beta-D-glucosyl-(1<->1)-ceramide + N-Acetyl-D-galactosamine <=> Globoside + H2O (R04184, EC 3.2.1.52). Catalysed by hexosaminidase: chb.
- alpha-D-Galactosyl-(1->4)-beta-D-galactosyl-(1->4)-beta-D-glucosyl-(1<->1)-ceramide <=> Lactosylceramide. alpha-D-Galactosyl-(1->4)-beta-D-galactosyl-(1->4)-beta-D-glucosyl-(1<->1)-ceramide + H2O <=> D-Galactose + Lactosylceramide (R03618, EC 3.2.1.22). Catalysed by alpha-galactosidase: rafA.
- (2S,3S)-3-Hydroxy-2-methylbutanoyl-CoA <=> 2-Methylacetoacetyl-CoA. (2S,3S)-3-Hydroxy-2-methylbutanoyl-CoA + NAD+ <=> 2-Methylacetoacetyl-CoA + NADH + H+ (R04203, EC 1.1.1.35). Catalysed by 3-hydroxyacyl-CoA dehydrogenase / enoyl-CoA hydratase / 3-hydroxybutyryl-CoA epimerase: fadJ; 3-hydroxyacyl-CoA dehydrogenase / enoyl-CoA hydratase / 3-hydroxybutyryl-CoA epimerase / enoyl-CoA isomerase: fadB.
- (2S,3S)-3-Hydroxy-2-methylbutanoyl-CoA <=> 2-Methylbut-2-enoyl-CoA. (2S,3S)-3-Hydroxy-2-methylbutanoyl-CoA <=> 2-Methylbut-2-enoyl-CoA + H2O (R04204, EC 4.2.1.17). Catalysed by 3-hydroxyacyl-CoA dehydrogenase / enoyl-CoA hydratase / 3-hydroxybutyryl-CoA epimerase: fadJ; 3-hydroxyacyl-CoA dehydrogenase / enoyl-CoA hydratase / 3-hydroxybutyryl-CoA epimerase / enoyl-CoA isomerase: fadB.
- N-Acetyl-D-galactosaminyl-(N-acetylneuraminyl)-D-galactosyl-D-glucosylceramide <=> GM3. N-Acetyl-D-galactosaminyl-(N-acetylneuraminyl)-D-galactosyl-D-glucosylceramide + H2O <=> GM3 + N-Acetyl-D-galactosamine (R04586, EC 3.2.1.52). Catalysed by hexosaminidase: chb.
- Phenylpropanoate <=> cis-3-(Carboxy-ethyl)-3,5-cyclo-hexadiene-1,2-diol. Phenylpropanoate + Oxygen + NADH + H+ <=> cis-3-(Carboxy-ethyl)-3,5-cyclo-hexadiene-1,2-diol + NAD+ (R06782, EC 1.14.12.19). Catalysed by 3-phenylpropionate/trans-cinnamate dioxygenase ferredoxin reductase component: CH64_1873.
- Se-Methyl-L-selenocysteine <=> Methaneselenol. Se-Methyl-L-selenocysteine + H2O <=> Pyruvate + Ammonia + Methaneselenol (R09366, EC 4.4.1.1). Catalysed by cystathionine gamma-lyase: CH64_1105.
- L-Selenocysteine <=> L-Selenocystathionine. O-Phosphorylhomoserine + L-Selenocysteine <=> L-Selenocystathionine + Orthophosphate (R04944, EC 2.5.1.48). Catalysed by cystathionine gamma-synthase: metB.
- L-Selenocystathionine <=> Selenohomocysteine. L-Selenocystathionine + H2O <=> Selenohomocysteine + Ammonia + Pyruvate (R04941, EC 4.4.1.13). Catalysed by cysteine-S-conjugate beta-lyase: metC; cysteine-S-conjugate beta-lyase: CH64_556.
- Selenohomocysteine <=> L-Selenomethionine. Selenohomocysteine + 5-Methyltetrahydropteroyltri-L-glutamate <=> L-Selenomethionine + Tetrahydropteroyltri-L-glutamate (R09365, EC 2.1.1.13, 2.1.1.14). Catalysed by 5-methyltetrahydrofolate--homocysteine methyltransferase: metH; 5-methyltetrahydropteroyltriglutamate--homocysteine methyltransferase: metE.
- L-Selenomethionine <=> Methaneselenol. L-Selenomethionine + H2O <=> Methaneselenol + Ammonia + 2-Oxobutanoate (R04770, EC 4.4.1.1). Catalysed by cystathionine gamma-lyase: CH64_1105.
- L-Selenomethionine <=> Selenomethionyl-tRNA(Met). ATP + L-Selenomethionine + tRNA(Met) <=> AMP + Diphosphate + Selenomethionyl-tRNA(Met) (R04773, EC 6.1.1.10). Catalysed by methionyl-tRNA synthetase: metG (CH64_40).
- L-Selenocysteine <=> L-Selenocystathionine. O-Succinyl-L-homoserine + L-Selenocysteine <=> L-Selenocystathionine + Succinate (R04946, EC 2.5.1.48). Catalysed by cystathionine gamma-synthase: metB.
- GA2 <=> Lactosylceramide. GA2 + H2O <=> Lactosylceramide + N-Acetyl-D-galactosamine (R03492, EC 3.2.1.52). Catalysed by hexosaminidase: chb.
- 2',3'-Cyclic GMP <=> Guanosine 3'-phosphate. 2',3'-Cyclic GMP + H2O <=> Guanosine 3'-phosphate (R05135, EC 3.1.4.16). Catalysed by 2',3'-cyclic-nucleotide 2'-phosphodiesterase / 3'-nucleotidase: cpdB, CH64_3790.
- Guanosine 3'-phosphate <=> Guanosine. Guanosine 3'-phosphate + H2O <=> Guanosine + Orthophosphate (R02148, EC 3.1.3.6). Catalysed by 2',3'-cyclic-nucleotide 2'-phosphodiesterase / 3'-nucleotidase: cpdB, CH64_3790; 5'/3'-nucleotidase: surE.
- trans-3-Chloroallyl aldehyde <=> trans-3-Chloro-2-propene-1-ol. trans-3-Chloro-2-propene-1-ol + NAD+ <=> trans-3-Chloroallyl aldehyde + NADH + H+ (R05233, EC 1.1.1.1). Catalysed by S-(hydroxymethyl)glutathione dehydrogenase / alcohol dehydrogenase: CH64_4; acetaldehyde dehydrogenase / alcohol dehydrogenase: CH64_473.
- cis-3-Chloroallyl aldehyde <=> cis-3-Chloro-2-propene-1-ol. cis-3-Chloro-2-propene-1-ol + NAD+ <=> cis-3-Chloroallyl aldehyde + NADH + H+ (R05234, EC 1.1.1.1). Catalysed by S-(hydroxymethyl)glutathione dehydrogenase / alcohol dehydrogenase: CH64_4; acetaldehyde dehydrogenase / alcohol dehydrogenase: CH64_473.
- cis-2-Chloro-4-carboxymethylenebut-2-en-1,4-olide <=> 2-Chloromaleylacetate. cis-2-Chloro-4-carboxymethylenebut-2-en-1,4-olide + H2O <=> 2-Chloromaleylacetate (R05511, EC 3.1.1.45). Catalysed by carboxymethylenebutenolidase: CH64_2841.
- Reduced riboflavin <=> Riboflavin. Reduced riboflavin + NADP+ <=> Riboflavin + NADPH + H+ (R05707, EC 1.5.1.41). Catalysed by NAD(P)H-flavin reductase: CH64_2857.
- Cobalt-precorrin 3 <=> Cobalt-precorrin 4. Cobalt-precorrin 3 + S-Adenosyl-L-methionine <=> Cobalt-precorrin 4 + S-Adenosyl-L-homocysteine (R05809, EC 2.1.1.131). Catalysed by precorrin-3B C17-methyltransferase / cobalt-factor III methyltransferase: cbiH.
- D-Sorbitol <=> Sorbitol 6-phosphate. Protein N(pi)-phospho-L-histidine + D-Sorbitol <=> Protein histidine + Sorbitol 6-phosphate (R05820, EC 2.7.1.198). Catalysed by glucitol/sorbitol PTS system EIIA component: CH64_1443; glucitol/sorbitol PTS system EIIB component: srlE (CH64_1442); glucitol/sorbitol PTS system EIIC component: srlA (CH64_1441).
- Sorbitol 6-phosphate <=> D-Fructose 6-phosphate. Sorbitol 6-phosphate + NAD+ <=> D-Fructose 6-phosphate + NADH + H+ (R07133, EC 1.1.1.140). Catalysed by sorbitol-6-phosphate 2-dehydrogenase: srlD (CH64_1444).
- L-Allothreonine <=> Glycine. L-Allothreonine <=> Glycine + Acetaldehyde (R06171, EC 4.1.2.48). Catalysed by threonine aldolase: ltaE.
- 1-(1-Alkenyl)-sn-glycero-3-phosphoethanolamine <=> O-1-Alk-1-enyl-2-acyl-sn-glycero-3-phosphoethanolamine. O-1-Alk-1-enyl-2-acyl-sn-glycero-3-phosphoethanolamine + H2O <=> 1-(1-Alkenyl)-sn-glycero-3-phosphoethanolamine + Carboxylate (R07379, EC 3.1.1.4). Catalysed by phospholipase A1/A2: pldA.
- (R)-Lipoate <=> Lipoyl-AMP. ATP + (R)-Lipoate <=> Diphosphate + Lipoyl-AMP (R07770, EC 6.3.1.20). Catalysed by lipoate---protein ligase: lplA.
- 4-Fluoromuconolactone <=> 2-Maleylacetate. 4-Fluoromuconolactone + H2O <=> 2-Maleylacetate + Hydrofluoric acid (R08121, EC 3.1.1.45). Catalysed by carboxymethylenebutenolidase: CH64_2841.
- Reduced riboflavin <=> Riboflavin. Reduced riboflavin + NAD+ <=> Riboflavin + NADH + H+ (R09750, EC 1.5.1.41). Catalysed by NAD(P)H-flavin reductase: CH64_2857.
- 1D-chiro-Inositol <=> 1-Keto-D-chiro-inositol. 1D-chiro-Inositol + NAD+ <=> 1-Keto-D-chiro-inositol + NADH + H+ (R09951, EC 1.1.1.369). Catalysed by myo-inositol 2-dehydrogenase / D-chiro-inositol 1-dehydrogenase: CH64_2439.
- 1-Keto-D-chiro-inositol <=> 2,4,6/3,5-Pentahydroxycyclohexanone (R09952, EC 5.3.99.11). Catalysed by 2-keto-myo-inositol isomerase: CH64_2445.
- Biotin sulfoxide <=> Biotin. Biotin sulfoxide + NADPH + H+ <=> Biotin + NADP+ + H2O (R10127, EC 1.-.-.-). Catalysed by biotin/methionine sulfoxide reductase: CH64_1715.
- Propane-1,2-diol <=> Hydroxyacetone. Propane-1,2-diol + NAD+ <=> Hydroxyacetone + NADH + H+ (R10717, EC 1.1.1.6). Catalysed by glycerol dehydrogenase: dhaD.
- L-Allothreonine <=> L-2-Amino-3-oxobutanoic acid. L-Allothreonine + NADP+ <=> L-2-Amino-3-oxobutanoic acid + NADPH + H+ (R10851, EC 1.1.1.381). Catalysed by 3-hydroxy acid dehydrogenase / malonic semialdehyde reductase: ydfG.
- (S)-2-Aminobutanoate <=> 2-Oxobutanoate. (S)-2-Aminobutanoate + 2-Oxoglutarate <=> 2-Oxobutanoate + L-Glutamate (R10991, EC 2.6.1.42). Catalysed by branched-chain amino acid aminotransferase: ilvE.
- (S)-2-Aminobutanoate <=> gamma-L-Glutamyl-L-2-aminobutyrate. ATP + L-Glutamate + (S)-2-Aminobutanoate <=> ADP + Orthophosphate + gamma-L-Glutamyl-L-2-aminobutyrate (R10993, EC 6.3.2.2). Catalysed by glutamate---cysteine ligase: gshA.
- gamma-L-Glutamyl-L-2-aminobutyrate <=> Ophthalmate. ATP + gamma-L-Glutamyl-L-2-aminobutyrate + Glycine <=> ADP + Orthophosphate + Ophthalmate (R10994, EC 6.3.2.3). Catalysed by glutathione synthase: gshB.
- (R)-Lipoate <=> Enzyme N6-(lipoyl)lysine. ATP + (R)-Lipoate + [Lipoyl-carrier protein]-L-lysine <=> Protein N6-(lipoyl)lysine + AMP + Diphosphate (R11143, EC 6.3.1.20). Catalysed by lipoate---protein ligase: lplA.
- H. pylori KDO2-lipid IVA <=> Stearoyl-KDO2-lipid IVA. Octadecanoyl-[acyl-carrier protein] + H. pylori KDO2-lipid IVA <=> Stearoyl-KDO2-lipid IVA + Acyl-carrier protein (R12193, EC 2.3.1.-). Catalysed by Kdo2-lipid IVA lauroyltransferase/acyltransferase: lpxL.
- Acyl-[acyl-carrier protein] <=> Acyl phosphate. Acyl-[acyl-carrier protein] + Orthophosphate <=> Acyl phosphate + Acyl-carrier protein (R12240, EC 2.3.1.274). Catalysed by phosphate acyltransferase: plsX (CH64_935).
- (R)-Lipoate <=> Lipoylprotein. ATP + (R)-Lipoate + Glycine cleavage system H <=> Lipoylprotein + AMP + Diphosphate (R12433, EC 6.3.1.20). Catalysed by lipoate---protein ligase: lplA.
- Dihydrolipoate <=> Dihydrolipoyl-AMP. ATP + Dihydrolipoate <=> Dihydrolipoyl-AMP + Diphosphate (R12434). Catalysed by lipoate---protein ligase: lplA.
- Acyl-[acyl-carrier protein] + Malonyl-[acyl-carrier protein] <=> 3-Oxoacyl-[acyl-carrier protein] + CO2 + Acyl-carrier protein (R02768, EC 2.3.1.179, 2.3.1.41). Catalysed by 3-oxoacyl-[acyl-carrier-protein] synthase I: fabB, CH64_1622; 3-oxoacyl-[acyl-carrier-protein] synthase II: CH64_1619, CH64_3407, fabF.

Other genes on the map:
- CH64_3793: cyd operon protein YbgT [K00424; EC 7.1.1.7]
- atpB (CH64_2589): ATP synthase F0, A subunit [K02108]
- atpF (CH64_2587): ATP synthase F0, B subunit [K02109]
- atpE (CH64_2588): ATP synthase F0, C subunit [K02110]
- atpA (CH64_2585): ATP synthase F1, alpha subunit [K02111; EC 7.1.2.2, 7.2.2.1]
- atpD (CH64_2583): ATP synthase F1, beta subunit [K02112; EC 7.1.2.2, 7.2.2.1]
- atpH (CH64_2586): ATP synthase F1, delta subunit [K02113]
- atpC (CH64_2582): ATP synthase F1, epsilon subunit [K02114]
- atpG (CH64_2584): ATP synthase F1, gamma subunit [K02115]
- cyoC (CH64_3569): cytochrome o ubiquinol oxidase, subunit III [K02299]
- cyoD (CH64_3568): cytochrome o ubiquinol oxidase subunit IV [K02300]
- nagB (CH64_3747): glucosamine-6-phosphate deaminase [K02564; EC 3.5.99.6]
- waaC (CH64_2657): lipopolysaccharide heptosyltransferase I [K02841; EC 2.4.99.23]
- waaF (CH64_2658): lipopolysaccharide heptosyltransferase II [K02843; EC 2.4.99.24]
- CH64_896: O-antigen ligase [K02847; EC 2.4.99.26]
- rfaQ (CH64_3164): putative lipopolysaccharide heptosyltransferase III [K02849; EC 2.4.99.25]
- ftsI (CH64_3283): peptidoglycan synthase ftsI [K03587; EC 3.4.16.4]
- mtgA (CH64_2166): monofunctional biosynthetic peptidoglycan transglycosylase [K03814; EC 2.4.99.28]
- ndh (CH64_915): NADH dehydrogenase [K03885; EC 1.6.5.9]
